One subsystem of Path2Models BMID000000142593, a genome-scale metabolic model of Brucella melitensis NI: 3 reactions and 3 genes.
The model assigns no subsystems; reactions are grouped by the KEGG pathway of their KEGG reaction, so a group may be only a fragment of its pathway. Arrows are two-way because the pipeline did not curate directions.

1. 3-hydroxy-5-methylhex-4-enoyl-CoA:NAD+ oxidoreductase, EC 1.1.1.35
   H(+) + NADH(2-) + 5-methyl-3-oxo-4-hexenoyl-CoA <=> 3-hydroxy-5-methylhex-4-enoyl-CoA + NAD(+)  (intracellular)
   Genes: BMNI_II0740
   KEGG R08094

2. 3-hydroxy-5-methylhex-4-enoyl-CoA hydro-lyase, EC 4.2.1.-, 4.2.1.17
   H2O + (2E)-5-methylhexa-2,4-dienoyl-CoA <=> 3-hydroxy-5-methylhex-4-enoyl-CoA  (intracellular)
   Genes: BMNI_I2081 or BMNI_II0740
   KEGG R08093

3. 3-hydroxy-3-(4-methylpent-3-en-1-yl)glutaryl-CoA acetate-lyase (7-methyl-3-oxooct-6-enoyl-CoA-forming), EC 4.1.3.26, 4.1.3.4
   4 H(+) + acetate + 7-methyl-3-oxooct-6-enoyl-CoA OK <=> 4 H(+) + 3-hydroxy-3-(4-methylpent-3-en-1-yl)glutaryl-CoA(5-)  (intracellular)
   Genes: BMNI_I0016
   KEGG R08090

Subsystem: Geraniol degradation